carveme_model (C-CoMP-STC/GEM-mit1002): Cysteine Metabolism
Organism: an organism or community that the file does not name
10 reactions and 8 genes.
The model file names no subsystems; reactions are grouped by the subsystem or pathway that their identifiers have in BiGG, VMH, KEGG or MetaCyc, so a group may be only a fragment of its pathway.

- Cys Gly + H2O → L-Cysteine + Glycine in the cytosol. Alanyl aminopeptidase (cys-gly) (EC 3.4.11.1, 3.4.11.2, 3.4.11.23, 3.4.13.-, 3.4.13.18), encoded by anvio_prot_seqs_2703.
- L-Cysteine ⇌ L-Alanine + Sulfur in the cytosol. Cysteine desulfurase, encoded by anvio_prot_seqs_2703.
- ATP + GTP + H2O + Sulfate → Adenosine 5'-phosphosulfate + GDP + Phosphate + Diphosphate in the cytosol. Sulfate adenyltransferase (EC 2.7.7.4), encoded by anvio_prot_seqs_1235.
- Adenosine 5'-phosphosulfate + ATP → ADP + H+ + 3'-Phosphoadenylyl sulfate in the cytosol. Adenylyl-sulfate kinase (EC 2.7.1.25), no gene assigned.
- 3'-Phosphoadenylyl sulfate + Reduced thioredoxin → 2 H+ + Adenosine 3',5'-bisphosphate + Sulfite + Oxidized thioredoxin in the cytosol. Phosphoadenylyl-sulfate reductase (thioredoxin) (EC 1.8.4.8), encoded by anvio_prot_seqs_3265 or anvio_prot_seqs_500 or (anvio_prot_seqs_3265 and anvio_prot_seqs_500).
- H2O + Adenosine 3',5'-bisphosphate → AMP + Phosphate in the cytosol. 3',5'-bisphosphate nucleotidase (EC 3.1.3.7, 3.1.3.97), encoded by anvio_prot_seqs_1233.
- 5 H+ + 3 NADPH + Sulfite → 3 H2O + Hydrogen sulfide + 3 NADP+ in the cytosol. Sulfite reductase (NADPH2) (EC 1.8.1.2), encoded by anvio_prot_seqs_3266.
- O-Acetyl-L-serine + Hydrogen sulfide → Acetate + L-Cysteine + H+ in the cytosol. Cysteine synthase (EC 2.5.1.47, 2.5.1.65), encoded by anvio_prot_seqs_2152.
- Glutaredoxin (reduced) + 3'-Phosphoadenylyl sulfate → Glutaredoxin (oxidized) + 2 H+ + Adenosine 3',5'-bisphosphate + Sulfite in the cytosol. Phosphoadenylyl-sulfate reductase (glutaredoxin) (EC 1.8.4.8), encoded by anvio_prot_seqs_1200 or anvio_prot_seqs_3265.
- Acetyl-CoA + L-Serine ⇌ O-Acetyl-L-serine + CoA in the cytosol. Serine O-acetyltransferase (EC 2.3.1.30), no gene assigned.

Genes: anvio_prot_seqs_2703, anvio_prot_seqs_1233, anvio_prot_seqs_2152, anvio_prot_seqs_3265, anvio_prot_seqs_500, anvio_prot_seqs_1200, anvio_prot_seqs_1235, anvio_prot_seqs_3266